Nucleotide interconversion in Bifidobacterium breve MCC 1340
Subsystem of AGORA2 Bifidobacterium breve MCC 1340, a genome-scale metabolic model of Bifidobacterium breve MCC 1340, version 2.01. It holds 38 reactions and 23 genes.

1. Adenylate Kinase, EC 2.7.4.3
   AMP + ATP <=> 2 ADP  (cytosol)
   Genes: BBM1340_RS01175

2. Adenylate Cyclase, EC 4.6.1.1
   ATP => 3,5-cyclic AMP(1-) + Diphosphate  (cytosol)
   Genes: BBM1340_RS03715 or BBM1340_RS03715

3. ADPribose Diphosphatase, EC 3.6.1.13
   ADPribose + H2O => AMP + 2 H+ + alpha-D-Ribose 5-phosphate  (cytosol)
   Genes: BBM1340_RS09640 or BBM1340_RS06165 or BBM1340_RS09615

4. Adenylosuccinate Synthase, EC 6.3.4.4
   L-aspartate + GTP + IMP => N6-(1,2-Dicarboxyethyl)-AMP + GDP + 2 H+ + phosphate  (cytosol)
   Genes: BBM1340_RS03840

5. 3, 5-Bisphosphate Nucleotidase, EC 3.1.3.7, 3.1.3.97
   H2O + adenosine 3,5-bismonophosphate(4-) => AMP + phosphate  (cytosol)

6. Deoxyguanylate Kinase (dGMP:ATP), EC 2.7.4.12, 2.7.4.13, 2.7.4.8
   ATP + dGMP <=> ADP + dGDP  (cytosol)
   Genes: BBM1340_RS05195

7. IMP Dehydrogenase, EC 1.1.1.205
   H2O + IMP + NAD+ => H+ + NADH + Xanthosine 5-phosphate  (cytosol)
   Genes: BBM1340_RS07450 or BBM1340_RS01755

8. GMP Synthase, EC 6.3.5.2
   ATP + L-glutamine + H2O + Xanthosine 5-phosphate => AMP + L-glutamate + GMP + 2 H+ + Diphosphate  (cytosol)
   Genes: BBM1340_RS02120 or BBM1340_RS06480

9. Guanylate Kinase (GMP:ATP), EC 2.7.4.8
   ATP + GMP <=> ADP + GDP  (cytosol)
   Genes: BBM1340_RS05195

10. guanylate kinase (GMPdATP), EC 2.7.4.8
   dATP + GMP <=> dADP + GDP  (cytosol)
   Genes: BBM1340_RS05195

11. ATP:AMP Phosphotransferase Ec:2.7.4.11
   ATP + dAMP(2-) <=> ADP + dADP  (cytosol)
   Genes: BBM1340_RS01175

12. 5-Nucleotidase (GMP), EC 3.1.3.5
   GMP + H2O => Guanosine + phosphate  (cytosol)
   Genes: BBM1340_RS08540

13. Guanosine ribohydrolase, EC 3.2.2.1
   Guanosine + H2O => Guanine + D-ribose  (cytosol)
   Genes: BBM1340_RS06440 or BBM1340_RS01995

14. 5-Nucleotidase (XMP), EC 3.1.3.5
   H2O + Xanthosine 5-phosphate => phosphate + xanthosine  (cytosol)
   Genes: BBM1340_RS08540

15. Xanthosine hydrolase, EC 3.2.2.8
   H2O + xanthosine => D-ribose + Xanthine  (cytosol)
   Genes: BBM1340_RS01995 or BBM1340_RS06440

16. Inosine hydrolase, EC 3.2.2.8
   H2O + Inosine => Hypoxanthine + D-ribose  (cytosol)
   Genes: BBM1340_RS01995 or BBM1340_RS06440

17. Nucleoside-Diphosphate Kinase (ATP:GDP), EC 2.7.4.6
   ATP + GDP <=> ADP + GTP  (cytosol)

18. Nucleoside-Diphosphate Kinase (ATP:UDP), EC 2.7.4.6
   ATP + UDP <=> ADP + UTP  (cytosol)

19. CTP Synthase (NH3), EC 6.3.4.2
   ATP + Ammonium + UTP => ADP + CTP + 2 H+ + phosphate  (cytosol)
   Genes: BBM1340_RS02690

20. dCTP deaminase, EC 3.5.4.13
   CTP + H2O + H+ => Ammonium + UTP  (cytosol)
   Genes: BBM1340_RS02975

21. ribonucleoside-triphosphate reductase (UTP), EC 1.17.4.2
   Reduced thioredoxin + UTP => dUTP + H2O + Oxidized thioredoxin  (cytosol)
   Genes: BBM1340_RS01885

22. ribonucleoside-triphosphate reductase (CTP), EC 1.17.4.2
   CTP + Reduced thioredoxin => dCTP + H2O + Oxidized thioredoxin  (cytosol)
   Genes: BBM1340_RS01885

23. dCTP deaminase, EC 3.5.4.13
   dCTP + H2O + H+ => dUTP + Ammonium  (cytosol)
   Genes: BBM1340_RS02975

24. 5-Nucleotidase (dAMP), EC 3.1.3.5, 3.1.3.89
   dAMP(2-) + H2O => 2-deoxyadenosine + phosphate  (cytosol)
   Genes: BBM1340_RS08540

25. 5-Nucleotidase (AMP), EC 3.1.3.5
   AMP + H2O => Adenosine + phosphate  (cytosol)
   Genes: BBM1340_RS08540

26. 5-Nucleotidase (dGMP), EC 3.1.3.5, 3.1.3.89
   dGMP + H2O => Deoxyguanosine + phosphate  (cytosol)
   Genes: BBM1340_RS08540

27. Ribonucleoside-Diphosphate Reductase (ADP), EC 1.17.4.1
   ADP + Reduced thioredoxin => dADP + H2O + Oxidized thioredoxin  (cytosol)
   Genes: BBM1340_RS03150 and BBM1340_RS03145 and BBM1340_RS03155

28. Ribonucleoside-Diphosphate Reductase (GDP), EC 1.17.4.1
   GDP + Reduced thioredoxin => dGDP + H2O + Oxidized thioredoxin  (cytosol)
   Genes: BBM1340_RS03150 and BBM1340_RS03145 and BBM1340_RS03155

29. Ribonucleoside-Diphosphate Reductase (CDP), EC 1.17.4.1
   CDP + Reduced thioredoxin => dCDP + H2O + Oxidized thioredoxin  (cytosol)
   Genes: BBM1340_RS03155 and BBM1340_RS03150 and BBM1340_RS03145

30. Ribonucleoside-Diphosphate Reductase (UDP), EC 1.17.4.1
   Reduced thioredoxin + UDP => dUDP + H2O + Oxidized thioredoxin  (cytosol)
   Genes: BBM1340_RS03155 and BBM1340_RS03150 and BBM1340_RS03145

31. ribonucleoside-triphosphate reductase (ATP), EC 1.17.4.2
   ATP + Reduced thioredoxin => dATP + H2O + Oxidized thioredoxin  (cytosol)
   Genes: BBM1340_RS01885

32. ribonucleoside-triphosphate reductase (GTP), EC 1.17.4.2
   GTP + Reduced thioredoxin => dGTP + H2O + Oxidized thioredoxin  (cytosol)
   Genes: BBM1340_RS01885

33. Nucleoside triphosphate tripolyhydrolase, EC 3.1.5.1
   dGTP + H2O => Deoxyguanosine + triphosphate(5-)  (cytosol)
   Genes: BBM1340_RS05765

34. adenylate kinase (Inorganic triphosphate), EC 2.7.4.3
   AMP + triphosphate(5-) <=> ADP + Diphosphate  (cytosol)
   Genes: BBM1340_RS01175

35. Thymidylate Synthase, EC 2.1.1.45
   dUMP + 5,10-Methylenetetrahydrofolate => 7,8-Dihydrofolate + dTMP  (cytosol)
   Genes: BBM1340_RS01465

36. DTMP Kinase, EC 2.7.4.12, 2.7.4.13, 2.7.4.9
   ATP + dTMP => ADP + dTDP  (cytosol)
   Genes: BBM1340_RS04225

37. Nucleoside-Diphosphate Kinase (ATP:dTDP), EC 2.7.4.6
   ATP + dTDP <=> ADP + dTTP  (cytosol)

38. uridylate kinase (UMP), EC 2.7.4.22
   ATP + UMP => ADP + UDP  (cytosol)